One subsystem of AGORA2 Klebsiella pneumoniae subsp rhinoscleris ATCC 13884, a genome-scale metabolic model of Klebsiella pneumoniae subsp rhinoscleris ATCC 13884, version 2.01: 5 reactions and 11 genes.
Reactions are grouped by the subsystem they have in other AGORA2 strains.

1. Propanoate:CoA ligase (AMP-forming) irreversible
   ATP + H+ + Propionate -> Propinol adenylate + Diphosphate  (cytoplasm)
   Genes: BN1223_RS12110

2. Propinol Adenylate:Coa Ligase (AMP-Forming) Ec:6.2.1.17 Ec:6.2.1.1
   Propinol adenylate + CoA <-> AMP + H+ + Propanoyl-CoA  (cytoplasm)
   Genes: BN1223_RS12110

3. ATP:(R)-Glycerate 3-Phosphotransferase Ec:2.7.1.31
   ATP + D-glycerate -> 3-Phospho-D-glycerate + ADP + H+  (cytoplasm)
   Genes: BN1223_RS04370 or WP_004143433.1 or BN1223_RS16005 or WP_004142819.1 or BN1223_RS24350 or WP_004892790.1 or BN1223_RS02875 or BN1223_RS21150 or BN1223_RS17510

4. Isocitrate:NADP+ Oxidoreductase (Decarboxylating) Ec:1.1.1.42
   Isocitrate + NADP+ <-> oxalatosuccinate(3-) + H+ + NADPH  (cytoplasm)
   Genes: BN1223_RS04945

5. Oxalosuccinate:NADP+ Oxidoreductase (Decarboxylating) Ec:1.1.1.42
   oxalatosuccinate(3-) + H+ -> 2-Oxoglutarate + CO2  (cytoplasm)
   Genes: BN1223_RS04945

Subsystem: Unassigned